One subsystem of AUG25_reduced_model_CF_ZeLa_P4_Bio148 (LewisLabUCSD/iCHO3K), a genome-scale metabolic model of an organism or community that the file does not name: 3 reactions and 2 genes.

- adenine + 5-phospho-alpha-d-ribose 1-diphosphate -> amp c10h12n5o7p + diphosphate in the cytosol. adenine phosphoribosyltransferase (EC 2.4.2.7, 2.4.2.8), encoded by Aprt.
- 5-phospho-alpha-d-ribose 1-diphosphate + guanine -> diphosphate + gmp c10h12n5o8p in the cytosol. guanine phosphoribosyltransferase (EC 2.4.2.22, 2.4.2.7, 2.4.2.8), encoded by Hprt1.
- 5-phospho-alpha-d-ribose 1-diphosphate + hypoxanthine -> diphosphate + imp c10h11n4o8p in the cytosol. hypoxanthine phosphoribosyltransferase (Hypoxanthine) (EC 2.4.2.8), encoded by Hprt1.

Subsystem: NUCLEOTIDE SALVAGE PATHWAY